iUL909 (iAMB-RWTH-Aachen/Opol-GSMM): Urea cycle/amino group metabolism
Organism: an organism or community that the file does not name
5 reactions and 6 genes.
The model file names no subsystems; reactions are grouped by the subsystem or pathway that their identifiers have in BiGG, VMH, KEGG or MetaCyc, so a group may be only a fragment of its pathway.

reaction | equation | compartment | EC | gene rule | PMID
HCO3Em: HCO3 equilibration reaction | CO2 + H2O <-> H+ + Bicarbonate | mitochondrion | 4.2.1.1 | - | -
ACGSm: N acteylglutamate synthase  mitochondrial | Acetyl-CoA + L-Glutamate -> N-Acetyl-L-glutamate + CoA + H+ | mitochondrion | 2.3.1.1 | OGAPODRAFT_94791 or OGAPODRAFT_93702 | -
AGPRim: N acetyl g glutamyl phosphate reductase  irreversible  mitochondrial | N-Acetyl-L-glutamyl 5-phosphate + H+ + NADPH -> N-Acetyl-L-glutamate 5-semialdehyde + NADP + Phosphate | mitochondrion | 1.2.1.38 | OGAPODRAFT_16445 | -
ARGN: Arginase | L-Arginine + H2O -> Ornithine + Urea | cytosol | 3.5.3.1 | OGAPODRAFT_16799 | -
SPRMS: Spermine synthase | S-Adenosylmethioninamine + Spermidine -> 5-Methylthioadenosine + H+ + Spermine | cytosol | 2.5.1.16, 2.5.1.22 | OGAPODRAFT_102122 or OGAPODRAFT_9342 | -

Genes: OGAPODRAFT_94791, OGAPODRAFT_93702, OGAPODRAFT_16445, OGAPODRAFT_16799, OGAPODRAFT_102122, OGAPODRAFT_9342